Homologous recombination - Cutibacterium acnes C1
KEGG pathway pacc03440
Organism: Cutibacterium acnes C1 (Prokaryotes > Bacteria > Actinomycetota > Cutibacterium)
Projected from a reference pathway through KEGG orthologs, so not all of it need apply to this organism.
Class: Genetic Information Processing > Replication and repair

[Genes]
PAC1_08435: ssDNA-binding protein [K03111]
PAC1_11375: ssDNA-binding protein [K03111]
recF (PAC1_00020): recombination protein F [K03629]
recO (PAC1_04975): DNA repair protein RecO [K03584]
PAC1_01110: recombination protein RecR [K06187]
PAC1_05315: protein RecA [K03553]
PAC1_04170: DNA polymerase I [K02335; EC 2.7.7.7]
ruvA (PAC1_06060): Holliday junction DNA helicase RuvA [K03550]
PAC1_06065: Holliday junction DNA helicase RuvB [K03551; EC 5.6.2.4]
PAC1_06055: crossover junction endodeoxyribonuclease RuvC [K01159; EC 3.1.21.10]
PAC1_07725: ATP-dependent DNA helicase RecG [K03655; EC 5.6.2.4]
PAC1_06895: exodeoxyribonuclease V subunit beta [K03582; EC 3.1.11.5]
PAC1_06890: exodeoxyribonuclease V subunit gamma [K03583; EC 3.1.11.5]
PAC1_06900: exonuclease V subunit alpha [K03581; EC 3.1.11.5]
dnaE (PAC1_06015): DNA polymerase III subunit alpha [K02337; EC 2.7.7.7]
PAC1_00010: DNA polymerase III subunit beta [K02338; EC 2.7.7.7]
PAC1_01100: DNA polymerase III subunits gamma and tau [K02343; EC 2.7.7.7]
PAC1_04740: DNA polymerase III subunit delta [K02340; EC 2.7.7.7]
PAC1_01310: DNA polymerase III subunit delta' [K02341; EC 2.7.7.7]
PAC1_03745: hypothetical protein [K02342; EC 2.7.7.7]
PAC1_08885: putative DNA polymerase III subunit epsilon [K02342; EC 2.7.7.7]
PAC1_06240: primosome assembly protein PriA [K04066; EC 5.6.2.4]
